SRR9275330.asm1 (Gibbons-Lab/2021_microbiome_course_data): Glycine, serine and threonine metabolism
Organism: an organism or community that the file does not name
8 reactions and 8 genes.
The model file names no subsystems; reactions are grouped by the subsystem or pathway that their identifiers have in BiGG, VMH, KEGG or MetaCyc, so a group may be only a fragment of its pathway.

1. ALAS
   Glycine + H+ + Succinyl-CoA <-> 5-Amino-4-oxopentanoate + CO2 + CoA  (cytosol)

2. CHOLD3
   Choline + NADP+ -> Betaine aldehyde + H+ + NADPH  (cytosol)
   Genes: k141_36_59 or k141_39_26

3. DABAAT, EC 2.6.1.76
   L-2,4-Diaminobutanoate + 2-Oxoglutarate + H+ -> L-Aspartate 4-semialdehyde + L-Glutamate  (cytosol)
   Genes: k141_34_4
   Rhea 11160, 11161; KEGG R06977; MetaNetX MNXR97074

4. Glycine-cleavage complex (GCCa), EC 1.4.4.2
   Glycine + H+ + Lipoylprotein S2X -> S Aminomethyldihydrolipoylprotein CH6NS2X + CO2  (cytosol)
   Genes: k141_17_18 or (k141_17_18 and k141_36_112)
   KEGG R03425; MetaNetX MNXR100067

5. 2-Oxobutanoate dehydrogenase, cytosolic (OBDHc)
   2-Oxobutanoate + CoA + NAD+ -> CO2 + NADH + Propanoyl-CoA  (cytosol)
   Genes: k141_36_112 or k141_62_72
   Rhea 33223, 33224; MetaNetX MNXR102133

6. SERDA
   L-Serine -> 2-aminoprop-2-enoate + H2O + H+  (cytosol)
   Genes: k141_62_128

7. APDH
   2-aminoprop-2-enoate + H2O + H+ -> Ammonium + Pyruvate  (cytosol)

8. L-serine ammonia-lyase (SER_AL), EC 4.3.1.15, 4.3.1.17, 4.3.1.19
   L-Serine -> H+ + Ammonia + Pyruvate  (cytosol)
   Genes: k141_33_2
   Rhea 19169, 19170; KEGG R00220, R00223; MetaNetX MNXR104339

Genes: k141_36_59, k141_39_26, k141_34_4, k141_17_18, k141_36_112, k141_62_72, k141_62_128, k141_33_2